glycogen biosynthesis III (from alpha-maltose 1-phosphate) in an organism or community that the file does not name
Subsystem of GCF_000203855.3_ASM20385v3_genomic (zimmmermann-kogadeeva-group/GEMsembler), a genome-scale metabolic model of an organism or community that the file does not name. It holds 10 reactions and 7 genes.

- Glucose-1-phosphate <-> D-glucose-6-phosphate in the cytosol. alpha-D-Glucose 1-phosphate 1,6-phosphomutase (EC 5.4.2.2, 2.7.5.1), encoded by NC_004567.2_697952_699523. KEGG R08639; MetaNetX MNXR102548.
- Ribose 1-phosphate <-> ribose-5-phosphate in the cytosol. D-Ribose 1,5-phosphomutase (EC 5.4.2.2, 2.7.5.1), encoded by NC_004567.2_697952_699523. MetaNetX MNXR106810.
- Maltose <-> TRHL in the cytosol. Maltose alpha-D-glucosylmutase (EC 5.4.99.16), encoded by NC_004567.2_175103_176713 or NC_004567.2_170177_171832 or NC_004567.2_3242793_3241135 or NC_004567.2_3260656_3259175 or NC_004567.2_149302_150891. KEGG R01557, R06218; MetaNetX MNXR101757.
- alpha-Maltose <-> TRHL in the cytosol. Maltose alpha-D-glucosylmutase (EC 5.4.99.16), encoded by NC_004567.2_175103_176713 or NC_004567.2_170177_171832 or NC_004567.2_3242793_3241135 or NC_004567.2_3260656_3259175 or NC_004567.2_149302_150891.
- beta-Maltose <-> TRHL in the cytosol. Maltose alpha-D-glucosylmutase (EC 5.4.99.16), encoded by NC_004567.2_175103_176713 or NC_004567.2_170177_171832 or NC_004567.2_3242793_3241135 or NC_004567.2_3260656_3259175 or NC_004567.2_149302_150891.
- alpha-D-Hexose 1-phosphate <-> alpha-D-Hexose 6-phosphate in the cytosol. alpha-D-Hexose 1-phosphate 1,6-phosphomutase (EC 5.4.2.2, 2.7.5.1), encoded by NC_004567.2_697952_699523. KEGG R03319; MetaNetX MNXR108091.
- branching glycogen -> Glycogen in the cytosol. 1,4-alpha-glucan branching enzyme (glycogen -> bglycogen) (EC 2.4.1.18), encoded by NC_004567.2_21135_23108.
- Amylose <-> Glycogen in the cytosol. 1,4-alpha-glucan branching enzyme (EC 2.4.1.18), encoded by NC_004567.2_21135_23108.
- Glucose-1-phosphate <-> beta-D-Glucose 6-phosphate in the cytosol. alpha-D-glucose 1,6-phosphomutase (EC 5.4.2.2, 2.7.5.1), encoded by NC_004567.2_697952_699523.
- Ribose 1-phosphate <-> alpha-D-Ribose 5-phosphate in the cytosol. D-Ribose 1,5-phosphomutase (EC 5.4.2.2, 2.7.5.1), encoded by NC_004567.2_697952_699523.